# Cardiolipin Biosynthesis CL(20:3(8Z,11Z,14Z)/20:3(5Z,8Z,11Z)/18:2(9Z,12Z)/18:2(9Z,12Z)) (SMP0079772, PW080788)

Organism: Bos taurus
Category: Metabolite Pathway / Metabolic
Propagated by homology from SMP0029574

## Summary
Cardiolipin (CL) is an important component of the inner mitochondrial membrane where it constitutes about 20% of the total lipid composition. It is essential for the optimal function of numerous enzymes that are involved in mitochondrial energy metabolism. (Wikipedia) Cardiolipin biosynthesis occurs mainly in the mitochondria, but there also exists an alternative synthesis route for CDP-diacylglycerol that takes place in the endoplasmic reticulum. This second route may supplement this pathway. All membrane-localized enzymes are coloured dark green in the image. First, dihydroxyacetone phosphate (or glycerone phosphate) from glycolysis is used by the cytosolic enzyme glycerol-3-phosphate dehydrogenase [NAD(+)] to synthesize sn-glycerol 3-phosphate. Second, the mitochondrial outer membrane enzyme glycerol-3-phosphate acyltransferase esterifies an acyl-group to the sn-1 position of sn-glycerol 3-phosphate to form 1-acyl-sn-glycerol 3-phosphate (lysophosphatidic acid or LPA). Third, the enzyme 1-acyl-sn-glycerol-3-phosphate acyltransferase converts LPA into phosphatidic acid (PA or 1,2-diacyl-sn-glycerol 3-phosphate) by esterifying an acyl-group to the sn-2 position of the glycerol backbone. PA is then transferred to the inner mitochondrial membrane to continue cardiolipin synthesis. Fourth, magnesium-dependent phosphatidate cytidylyltransferase catalyzes the conversion of PA into CDP-diacylglycerol. Fifth, CDP-diacylglycerol--glycerol-3-phosphate 3-phosphatidyltransferase synthesizes phosphatidylglycerophosphate (PGP). Sixth, phosphatidylglycerophosphatase and protein-tyrosine phosphatase dephosphorylates PGP to form phosphatidylglycerol (PG). Last, cardiolipin synthase catalyzes the synthesis of cardiolipin by transferring a phosphatidyl group from a second CDP-diacylglycerol to PG. It requires a divalent metal cation cofactor.

## Proteins
Glycerol-3-phosphate dehydrogenase [NAD(+)], cytoplasmic (GPD1, Q5EA88); Phosphatidate cytidylyltransferase 2 (CDS2, A0JNC1); Dihydroxyacetone phosphate acyltransferase (GNPAT, A4IF87); CDP-diacylglycerol--glycerol-3-phosphate 3-phosphatidyltransferase, mitochondrial (PGS1, Q2KJ28); CRLS1 protein (CRLS1, A5PJS7); Protein tyrosine phosphatase, mitochondrial 1 (PTPMT1, Q2NKZ7); 1-acyl-sn-glycerol-3-phosphate acyltransferase delta (AGPAT4, Q5E9R2)

## Metabolites
CDP-DG(18:2(9Z,12Z)/18:2(9Z,12Z)); CDP-DG(20:3(8Z,11Z,14Z)/20:3(5Z,8Z,11Z)); CL(20:3(8Z,11Z,14Z)/20:3(5Z,8Z,11Z)/18:2(9Z,12Z)/18:2(9Z,12Z)); Coenzyme A; Cytidine monophosphate; Cytidine triphosphate; Dihomo-gamma-Linolenoyl-CoA; Dihydroxyacetone phosphate; Glycerol 3-phosphate; Hydrogen Ion; LPA(20:3(8Z,11Z,14Z)/0:0); Meadoyl-CoA; NAD; NADH; PA(20:3(8Z,11Z,14Z)/20:3(5Z,8Z,11Z)); PG(20:3(8Z,11Z,14Z)/20:3(5Z,8Z,11Z)); PGP(20:3(8Z,11Z,14Z)/20:3(5Z,8Z,11Z)); Phosphate; Pyrophosphate; Water

## Reactions and transport
1. NADH + Dihydroxyacetone phosphate + Hydrogen Ion => NAD + Glycerol 3-phosphate; enzyme: Glycerol-3-phosphate dehydrogenase [NAD(+)], cytoplasmic (GPD1)
2. Dihomo-gamma-Linolenoyl-CoA + Glycerol 3-phosphate => Coenzyme A + LPA(20:3(8Z,11Z,14Z)/0:0); enzyme: Dihydroxyacetone phosphate acyltransferase (GNPAT)
3. Meadoyl-CoA + LPA(20:3(8Z,11Z,14Z)/0:0) => Coenzyme A + PA(20:3(8Z,11Z,14Z)/20:3(5Z,8Z,11Z)); enzyme: 1-acyl-sn-glycerol-3-phosphate acyltransferase delta (AGPAT4)
4. Transport: PA(20:3(8Z,11Z,14Z)/20:3(5Z,8Z,11Z)) [Mitochondrial Outer Membrane] => PA(20:3(8Z,11Z,14Z)/20:3(5Z,8Z,11Z)) [Mitochondrial Inner Membrane]
5. Cytidine triphosphate + PA(20:3(8Z,11Z,14Z)/20:3(5Z,8Z,11Z)) => CDP-DG(20:3(8Z,11Z,14Z)/20:3(5Z,8Z,11Z)) + Pyrophosphate; enzyme: Phosphatidate cytidylyltransferase 2 (CDS2); EC 2.7.7.41
6. CDP-DG(20:3(8Z,11Z,14Z)/20:3(5Z,8Z,11Z)) + Glycerol 3-phosphate => Cytidine monophosphate + PGP(20:3(8Z,11Z,14Z)/20:3(5Z,8Z,11Z)); enzyme: CDP-diacylglycerol--glycerol-3-phosphate 3-phosphatidyltransferase, mitochondrial (PGS1); EC 2.7.8.5
7. Water + PGP(20:3(8Z,11Z,14Z)/20:3(5Z,8Z,11Z)) => PG(20:3(8Z,11Z,14Z)/20:3(5Z,8Z,11Z)) + Phosphate; enzyme: Protein tyrosine phosphatase, mitochondrial 1 (PTPMT1)
8. PG(20:3(8Z,11Z,14Z)/20:3(5Z,8Z,11Z)) + CDP-DG(18:2(9Z,12Z)/18:2(9Z,12Z)) => Cytidine monophosphate + CL(20:3(8Z,11Z,14Z)/20:3(5Z,8Z,11Z)/18:2(9Z,12Z)/18:2(9Z,12Z)); enzyme: CRLS1 protein (CRLS1)

## Linked pathways
Glycolysis via Dihydroxyacetone phosphate

## References
PMID 22409430, PMID 16305752, PMID 19393038